A KEGG organism pathway
Organism: Rhodococcus sp. 11-3 (Prokaryotes > Bacteria > Actinomycetota > Rhodococcus)
Projected from a reference pathway through KEGG orthologs, so not all of it need apply to this organism.
Only part of this genome's gene assignments is listed here.

Genes
narH (KZJ41_12875): nitrate reductase / nitrite oxidoreductase, beta subunit [K00371; EC 1.7.5.1, 1.7.99.-]
narI (KZJ41_12885): nitrate reductase gamma subunit [K00374; EC 1.7.5.1, 1.7.99.-]
cydB (KZJ41_05775): cytochrome bd ubiquinol oxidase subunit II [K00426; EC 7.1.1.7]
KZJ41_02455: acetyl-CoA C-acetyltransferase [K00626; EC 2.3.1.9]
KZJ41_12490: [protein-PII] uridylyltransferase [K00990; EC 2.7.7.59]
kdpA (KZJ41_00360): potassium-transporting ATPase potassium-binding subunit [K01546]
kdpB (KZJ41_00355): potassium-transporting ATPase ATP-binding subunit [K01547; EC 7.2.2.6]
KZJ41_24275: CoA ester lyase [K01644; EC 4.1.3.34]
KZJ41_23345: glutamine synthetase family protein [K01915; EC 6.3.1.2]
pstS (KZJ41_05835): phosphate transport system substrate-binding protein [K02040]
dnaA (KZJ41_00005): chromosomal replication initiator protein [K02313]
KZJ41_02945: hydrogenase expression protein HypE [K06282; EC 1.12.99.6]
uraH (KZJ41_27000): 5-hydroxyisourate hydrolase [K07127; EC 3.5.2.17]
KZJ41_07580: ABC transporter ATP-binding protein [K09814; EC 7.6.2.-]
KZJ41_12830: metal ABC transporter permease [K11602]
KZJ41_11245: low molecular weight phosphatase family protein [K25307; EC 3.1.3.48]

This pathway is Two-component system - Rhodococcus sp. 11-3.
KEGG pathway rhou02020
Class: Environmental Information Processing > Signal transduction
